One subsystem of CLasA4_BM7 (cristalzucsd/Liberibacter), a genome-scale metabolic model of an organism or community that the file does not name: 6 reactions and 6 genes.

- Acetyl-CoA + L-Serine <-> Coenzyme A + O-Acetyl-L-serine in the cytosol. Serine O-acetyltransferase (EC 2.3.1.30), encoded by VBICanLib130745_0562.
- O-Acetyl-L-serine + Hydrogen sulfide -> H+ + Acetate + L-Cysteine in the cytosol. Cysteine synthase (EC 2.5.1.47, 2.5.1.65), no gene assigned.
- ATP + L-Cysteine + TRNA(Cys) -> AMP + Diphosphate + L-Cysteinyl-tRNA(Cys) in the cytosol. Cysteinyl-tRNA synthetase (EC 6.1.1.15, 6.1.1.16), encoded by VBICanLib130745_0678.
- H2O + Cys Gly -> Glycine + L-Cysteine in the cytosol. Alanyl aminopeptidase (cys-gly) (EC 3.4.11.1, 3.4.11.2, 3.4.11.23), encoded by VBICanLib130745_0301.
- 2 H+ + 3-Sulfino-L-alanine -> L-Alanine + Sulfur dioxide in the cytosol. L-cysteine sulfinic acid desulfurase (EC 4.1.1.12, 4.4.1.1), encoded by (VBICanLib130745_1043) or (VBICanLib130745_1012).
- Glutaredoxin (reduced) + 3'-Phosphoadenylyl sulfate -> 2 H+ + Sulfite + Glutaredoxin (oxidized) + Adenosine 3',5'-bisphosphate in the cytosol. Phosphoadenylyl-sulfate reductase (glutaredoxin) (EC 1.8.4.8), encoded by VBICanLib130745_0081.

Subsystem: Cysteine Metabolism